C4 photosynthetic carbon assimilation cycle, NADP-ME type in an organism or community that the file does not name
Subsystem of filtered-Reactions.tbl (DriesClose/Validation-PaRMMoSaHN), a genome-scale metabolic model of an organism or community that the file does not name. It holds 3 reactions and 5 genes.

1. (S)-Malate:NADP+ oxidoreductase(oxaloacetate-decarboxylating) (rxn00161_c0), EC 1.1.1.40
   NADP + L-Malate => CO2 + Pyruvate + NADPH  (cytosol)
   Genes: EGBHEG_11270 or EGBHEG_11775
   KEGG R00216; MetaNetX MNXR101443

2. ATP:pyruvate,phosphate phosphotransferase (rxn00151_c0), EC 2.7.9.1
   Phosphate + Pyruvate + ATP => PPi + 2 H+ + AMP + Phosphoenolpyruvate  (cytosol)
   Genes: EGBHEG_17365
   KEGG R00206; MetaNetX MNXR103107

3. oxaloacetate carboxy-lyase (pyruvate-forming) (rxn00162_c0), EC 1.1.1.38
   H+ + Oxaloacetate => CO2 + Pyruvate  (cytosol)
   Genes: EGBHEG_05000 or EGBHEG_06090 or EGBHEG_11270 or EGBHEG_11775
   KEGG R00217; MetaNetX MNXR102097

Genes: EGBHEG_17365, EGBHEG_11270, EGBHEG_11775, EGBHEG_05000, EGBHEG_06090